One subsystem of SRR9275158.asm1 (Gibbons-Lab/2021_microbiome_course_data), a genome-scale metabolic model of an organism or community that the file does not name: 8 reactions and 16 genes.
The model file names no subsystems; reactions are grouped by the subsystem or pathway that their identifiers have in BiGG, VMH, KEGG or MetaCyc, so a group may be only a fragment of its pathway.

1. Glutaminase, EC 1.4.1.13, 1.4.7.1, 3.5.1.2, 3.5.1.38, 4.3.3.6, 6.3.4.2, 6.3.5.2, 6.3.5.4, 6.3.5.5
   L-Glutamine + H2O -> L-Glutamate + Ammonium  (periplasm)
   Genes: k141_108_39 or k141_98_116

2. Glutamine synthetase, EC 6.3.1.2
   ATP + L-Glutamate + Ammonium -> ADP + L-Glutamine + H+ + Phosphate  (cytosol)
   Genes: k141_127_16

3. Glutaminase, EC 1.4.1.13, 1.4.7.1, 3.5.1.2, 3.5.1.38, 4.3.3.6, 6.3.4.2, 6.3.5.2, 6.3.5.4, 6.3.5.5
   L-Glutamine + H2O -> L-Glutamate + Ammonium  (cytosol)
   Genes: k141_101_24 or k141_129_51 or k141_137_50 or k141_144_22 or k141_144_73 or k141_29_2 or k141_29_3 or k141_98_116

4. Glutamate Decarboxylase, EC 4.1.1.15
   L-Glutamate + H+ -> 4-Aminobutanoate + CO2  (cytosol)
   Genes: k141_129_50 or k141_5_13

5. Glutamate dehydrogenase  NAD, EC 1.4.1.2, 1.4.1.3, 1.4.1.4
   L-Glutamate + H2O + NAD+ <-> 2-Oxoglutarate + H+ + NADH + Ammonium  (cytosol)
   Genes: k141_137_101

6. Glutamate dehydrogenase (NADP), EC 1.4.1.13, 1.4.1.3, 1.4.1.4
   L-Glutamate + H2O + NADP+ <-> 2-Oxoglutarate + H+ + NADPH + Ammonium  (cytosol)
   Genes: k141_137_101 or (k141_144_22 and k141_29_12)

7. Glutamate synthase  NADH2, EC 1.4.1.14
   2-Oxoglutarate + L-Glutamine + H+ + NADH -> 2 L-Glutamate + NAD+  (cytosol)
   Genes: k141_129_20 or k141_144_22 or k141_29_12 or (k141_29_12 and k141_29_13)

8. Glutamate synthase (NADPH), EC 1.4.1.13
   2-Oxoglutarate + L-Glutamine + H+ + NADPH -> 2 L-Glutamate + NADP+  (cytosol)
   Genes: k141_129_20 or k141_144_22 or k141_29_12 or (k141_144_22 and k141_29_12) or (k141_29_12 and k141_29_13)

Genes: k141_127_16, k141_129_50, k141_5_13, k141_137_101, k141_144_22, k141_29_12, k141_101_24, k141_129_51, k141_137_50, k141_144_73, k141_29_2, k141_29_3, k141_98_116, k141_108_39, k141_129_20, k141_29_13

Subsystem: Glutamate metabolism